L-arabinose degradation I in an organism or community that the file does not name
Subsystem of LPlantarum (Anna-cell/mimeco), a genome-scale metabolic model of an organism or community that the file does not name. It holds 4 reactions and 2 genes.

reaction | equation | compartment | EC | gene rule | PMID
rxn01292_c0: L-Arabinose aldose-ketose-isomerase | L-Arabinose <-> L-Ribulose | cytosol | 5.3.1.4 | WP_013356055.1 | -
rxn15244_c0: L-Arabinose aldose-ketose-isomerase | beta-L-Arabinose <-> L-Ribulose | cytosol | 5.3.1.4 | WP_013356055.1 | -
rxn15245_c0: L-Arabinose aldose-ketose-isomerase | alpha-L-Arabinose <-> L-Ribulose | cytosol | 5.3.1.4 | WP_013356055.1 | -
rxn04082_c0: L-ribulose-5-phosphate 4-epimerase | L-ribulose-5-phosphate <-> D-Xylulose5-phosphate | cytosol | 5.1.3.4 | WP_003642916.1 | -

Genes: WP_013356055.1, WP_003642916.1